ureide biosynthesis in an organism or community that the file does not name
Subsystem of ViNE_precursor (diCenzo-GC/ViNE_Reconstruction), a genome-scale metabolic model of an organism or community that the file does not name. It holds 22 reactions and 17 genes.

1. IMP dehydrogenase (Leave_IMP-DEHYDROG-RXN_C)
   Leave_WATER + Leave_NAD + Leave_IMP -> Leave_PROTON + Leave_NADH + Leave_XANTHOSINE-5-PHOSPHATE  (C)
   Genes: Leave_MtrunA17Chr7g0253221

2. IMP dehydrogenase (Root_IMP-DEHYDROG-RXN_C)
   Root_WATER + Root_NAD + Root_IMP -> Root_PROTON + Root_NADH + Root_XANTHOSINE-5-PHOSPHATE  (C)
   Genes: Root_MtrunA17Chr7g0253221

3. IMP dehydrogenase (NoduleI_IMP-DEHYDROG-RXN_C)
   NoduleI_WATER + NoduleI_NAD + NoduleI_IMP -> NoduleI_PROTON + NoduleI_NADH + NoduleI_XANTHOSINE-5-PHOSPHATE  (C)
   Genes: NoduleI_MtrunA17Chr7g0253221

4. factor-independent urate hydroxylase (NoduleI_URATE-OXIDASE-RXN_X)
   NoduleI_OXYGEN-MOLECULE + NoduleI_WATER + NoduleI_URATE -> NoduleI_5-HYDROXYISOURATE + NoduleI_HYDROGEN-PEROXIDE  (compartment X)
   Genes: NoduleI_MtrunA17Chr1g0170211

5. hydroxyisourate hydrolase (NoduleI_3.5.2.17-RXN_X)
   NoduleI_WATER + NoduleI_5-HYDROXYISOURATE -> NoduleI_PROTON + NoduleI_CPD-5821  (compartment X)
   Genes: NoduleI_MtrunA17Chr8g0337961

6. RXN-6201 (NoduleI_RXN-6201_X)
   NoduleI_PROTON + NoduleI_CPD-5821 -> NoduleI_CARBON-DIOXIDE + NoduleI_S-ALLANTOIN  (compartment X)

7. IMP dehydrogenase (NoduleIId_IMP-DEHYDROG-RXN_C)
   NoduleIId_WATER + NoduleIId_NAD + NoduleIId_IMP -> NoduleIId_PROTON + NoduleIId_NADH + NoduleIId_XANTHOSINE-5-PHOSPHATE  (C)
   Genes: NoduleIId_MtrunA17Chr7g0253221

8. factor-independent urate hydroxylase (NoduleIId_URATE-OXIDASE-RXN_X)
   NoduleIId_OXYGEN-MOLECULE + NoduleIId_WATER + NoduleIId_URATE -> NoduleIId_5-HYDROXYISOURATE + NoduleIId_HYDROGEN-PEROXIDE  (compartment X)
   Genes: NoduleIId_MtrunA17Chr1g0170211

9. hydroxyisourate hydrolase (NoduleIId_3.5.2.17-RXN_X)
   NoduleIId_WATER + NoduleIId_5-HYDROXYISOURATE -> NoduleIId_PROTON + NoduleIId_CPD-5821  (compartment X)
   Genes: NoduleIId_MtrunA17Chr8g0337961

10. RXN-6201 (NoduleIId_RXN-6201_X)
   NoduleIId_PROTON + NoduleIId_CPD-5821 -> NoduleIId_CARBON-DIOXIDE + NoduleIId_S-ALLANTOIN  (compartment X)

11. IMP dehydrogenase (NoduleIIp_IMP-DEHYDROG-RXN_C)
   NoduleIIp_WATER + NoduleIIp_NAD + NoduleIIp_IMP -> NoduleIIp_PROTON + NoduleIIp_NADH + NoduleIIp_XANTHOSINE-5-PHOSPHATE  (C)
   Genes: NoduleIIp_MtrunA17Chr7g0253221

12. factor-independent urate hydroxylase (NoduleIIp_URATE-OXIDASE-RXN_X)
   NoduleIIp_OXYGEN-MOLECULE + NoduleIIp_WATER + NoduleIIp_URATE -> NoduleIIp_5-HYDROXYISOURATE + NoduleIIp_HYDROGEN-PEROXIDE  (compartment X)
   Genes: NoduleIIp_MtrunA17Chr1g0170211

13. hydroxyisourate hydrolase (NoduleIIp_3.5.2.17-RXN_X)
   NoduleIIp_WATER + NoduleIIp_5-HYDROXYISOURATE -> NoduleIIp_PROTON + NoduleIIp_CPD-5821  (compartment X)
   Genes: NoduleIIp_MtrunA17Chr8g0337961

14. RXN-6201 (NoduleIIp_RXN-6201_X)
   NoduleIIp_PROTON + NoduleIIp_CPD-5821 -> NoduleIIp_CARBON-DIOXIDE + NoduleIIp_S-ALLANTOIN  (compartment X)

15. IMP dehydrogenase (NoduleIZ_IMP-DEHYDROG-RXN_C)
   NoduleIZ_WATER + NoduleIZ_NAD + NoduleIZ_IMP -> NoduleIZ_PROTON + NoduleIZ_NADH + NoduleIZ_XANTHOSINE-5-PHOSPHATE  (C)
   Genes: NoduleIZ_MtrunA17Chr7g0253221

16. factor-independent urate hydroxylase (NoduleIZ_URATE-OXIDASE-RXN_X)
   NoduleIZ_OXYGEN-MOLECULE + NoduleIZ_WATER + NoduleIZ_URATE -> NoduleIZ_5-HYDROXYISOURATE + NoduleIZ_HYDROGEN-PEROXIDE  (compartment X)
   Genes: NoduleIZ_MtrunA17Chr1g0170211

17. hydroxyisourate hydrolase (NoduleIZ_3.5.2.17-RXN_X)
   NoduleIZ_WATER + NoduleIZ_5-HYDROXYISOURATE -> NoduleIZ_PROTON + NoduleIZ_CPD-5821  (compartment X)
   Genes: NoduleIZ_MtrunA17Chr8g0337961

18. RXN-6201 (NoduleIZ_RXN-6201_X)
   NoduleIZ_PROTON + NoduleIZ_CPD-5821 -> NoduleIZ_CARBON-DIOXIDE + NoduleIZ_S-ALLANTOIN  (compartment X)

19. IMP dehydrogenase (NoduleIII_IMP-DEHYDROG-RXN_C)
   NoduleIII_WATER + NoduleIII_NAD + NoduleIII_IMP -> NoduleIII_PROTON + NoduleIII_NADH + NoduleIII_XANTHOSINE-5-PHOSPHATE  (C)
   Genes: NoduleIII_MtrunA17Chr7g0253221

20. factor-independent urate hydroxylase (NoduleIII_URATE-OXIDASE-RXN_X)
   NoduleIII_OXYGEN-MOLECULE + NoduleIII_WATER + NoduleIII_URATE -> NoduleIII_5-HYDROXYISOURATE + NoduleIII_HYDROGEN-PEROXIDE  (compartment X)
   Genes: NoduleIII_MtrunA17Chr1g0170211

21. hydroxyisourate hydrolase (NoduleIII_3.5.2.17-RXN_X)
   NoduleIII_WATER + NoduleIII_5-HYDROXYISOURATE -> NoduleIII_PROTON + NoduleIII_CPD-5821  (compartment X)
   Genes: NoduleIII_MtrunA17Chr8g0337961

22. RXN-6201 (NoduleIII_RXN-6201_X)
   NoduleIII_PROTON + NoduleIII_CPD-5821 -> NoduleIII_CARBON-DIOXIDE + NoduleIII_S-ALLANTOIN  (compartment X)

Genes: Leave_MtrunA17Chr7g0253221, Root_MtrunA17Chr7g0253221, NoduleI_MtrunA17Chr7g0253221, NoduleI_MtrunA17Chr8g0337961, NoduleI_MtrunA17Chr1g0170211, NoduleIId_MtrunA17Chr7g0253221, NoduleIId_MtrunA17Chr8g0337961, NoduleIId_MtrunA17Chr1g0170211, NoduleIIp_MtrunA17Chr7g0253221, NoduleIIp_MtrunA17Chr8g0337961, NoduleIIp_MtrunA17Chr1g0170211, NoduleIZ_MtrunA17Chr7g0253221, NoduleIZ_MtrunA17Chr8g0337961, NoduleIZ_MtrunA17Chr1g0170211, NoduleIII_MtrunA17Chr7g0253221, NoduleIII_MtrunA17Chr8g0337961, NoduleIII_MtrunA17Chr1g0170211